Organism: Bos taurus
Category: Metabolic

Summary
A triglyceride (TG, triacylglycerol, TAG, or triacylglyceride) is an ester derived from glycerol and three fatty acids. Triglycerides are the main constituents of body fat in humans and other animals, as well as vegetable fat. They are also present in the blood to enable the bidirectional transference of adipose fat and blood glucose from the liver, and are a major component of human skin oils (Wikipedia). De novo biosynthesis of triglycerides is also known as the phosphatidic acid pathway, and it is mainly associated with the liver and adipose tissue. All membrane-localized enzymes are coloured dark green in the image. First, dihydroxyacetone phosphate (or glycerone phosphate) from glycolysis is used by the cytosolic enzyme glycerol-3-phosphate dehydrogenase [NAD(+)] to synthesize sn-glycerol 3-phosphate. Second, the mitochondrial outer membrane enzyme glycerol-3-phosphate acyltransferase esterifies an acyl-group to the sn-1 position of sn-glycerol 3-phosphate to form 1-acyl-sn-glycerol 3-phosphate (lysophosphatidic acid or LPA). The next three steps are localized to the endoplasmic reticulum membrane. The enzyme 1-acyl-sn-glycerol-3-phosphate acyltransferase converts LPA into phosphatidic acid (1,2-diacyl-sn-glycerol 3-phosphate) by esterifying an acyl-group to the sn-2 position of the glycerol backbone. Next, magnesium-dependent phosphatidate phosphatase catalyzes the conversion of phosphatidic acid into diacylglycerol. Last, the enzyme diacylglycerol O-acyltransferase synthesizes triacylglycerol from diacylglycerol and a fatty acyl-CoA.

Proteins
Glycerol-3-phosphate dehydrogenase [NAD(+)], cytoplasmic (GPD1, Q5EA88); Dihydroxyacetone phosphate acyltransferase (GNPAT, A4IF87); Lipin 1 (LPIN1, E1BPE8); Diacylglycerol O-acyltransferase 1 (DGAT1, Q8MK44); 1-acyl-sn-glycerol-3-phosphate acyltransferase alpha (AGPAT1, Q95JH2)

Metabolites
Coenzyme A; DG(14:1(9Z)/16:0/0:0); Dihomo-gamma-Linolenoyl-CoA; Dihydroxyacetone phosphate; Glycerol 3-phosphate; Hydrogen Ion; LPA(14:1(9Z)/0:0); Myristoleoyl-CoA; NAD; NADH; PA(14:1(9Z)/16:0); Palmityl-CoA; Phosphate; TG(14:1(9Z)/16:0/20:3(8Z,11Z,14Z)); Water

Reactions
1. NADH + Dihydroxyacetone phosphate + Hydrogen Ion => NAD + Glycerol 3-phosphate; catalysed by Glycerol-3-phosphate dehydrogenase [NAD(+)], cytoplasmic (GPD1)
2. Myristoleoyl-CoA + Glycerol 3-phosphate => Coenzyme A + LPA(14:1(9Z)/0:0); catalysed by Dihydroxyacetone phosphate acyltransferase (GNPAT)
3. Transport: LPA(14:1(9Z)/0:0) [Mitochondrial Outer Membrane] => LPA(14:1(9Z)/0:0) [Endoplasmic Reticulum Membrane]
4. Palmityl-CoA + LPA(14:1(9Z)/0:0) => Coenzyme A + PA(14:1(9Z)/16:0); catalysed by 1-acyl-sn-glycerol-3-phosphate acyltransferase alpha (AGPAT1)
5. Water + PA(14:1(9Z)/16:0) => Phosphate + DG(14:1(9Z)/16:0/0:0); catalysed by Lipin 1 (LPIN1)
6. Dihomo-gamma-Linolenoyl-CoA + DG(14:1(9Z)/16:0/0:0) => Coenzyme A + TG(14:1(9Z)/16:0/20:3(8Z,11Z,14Z)); catalysed by Diacylglycerol O-acyltransferase 1 (DGAT1)

Linked pathways
Glycolysis via Dihydroxyacetone phosphate

Pathway: De Novo Triacylglycerol Biosynthesis TG(14:1(9Z)/16:0/20:3(8Z,11Z,14Z)) (SMP0073155, PW074171)